Inositol phosphate metabolism in Streptococcus salivarius (strain JIM8777)
Subsystem of Path2Models BMID000000142064, a genome-scale metabolic model of Streptococcus salivarius (strain JIM8777). It holds 4 reactions and 2 genes.
The model assigns no subsystems; reactions are grouped by the KEGG pathway of their KEGG reaction, so a group may be only a fragment of its pathway. Arrows are two-way because the pipeline did not curate directions.

1. D-glyceraldehyde-3-phosphate aldose-ketose-isomerase, EC 5.3.1.1
   glycerone phosphate ⇌ D-glyceraldehyde 3-phosphate  (intracellular)
   Genes: tpiA
   KEGG R01015

2. 1D-myo-Inositol 3-phosphate phosphohydrolase, EC 3.1.3.25
   H2O + 1D-myo-inositol 3-phosphate(2-) ⇌ myo-inositol + phosphate  (intracellular)
   Genes: SALIVA_RS05365
   KEGG R01187

3. 1D-myo-Inositol 4-phosphate phosphohydrolase, EC 3.1.3.25
   H2O + 1D-myo-inositol 4-phosphate(2-) ⇌ myo-inositol + phosphate  (intracellular)
   Genes: SALIVA_RS05365
   KEGG R01186

4. 1D-myo-Inositol 1-phosphate phosphohydrolase, EC 3.1.3.25
   H2O + 1D-myo-inositol 1-phosphate(2-) ⇌ myo-inositol + phosphate  (intracellular)
   Genes: SALIVA_RS05365
   KEGG R01185

Genes: tpiA, SALIVA_RS05365